Pathway: Nitrogen cycle - Natronorubrum daqingense
KEGG pathway hda01310
Organism: Natronorubrum daqingense (Prokaryotes > Archaea > Methanobacteriota > Natronorubrum)
Projected from a reference pathway through KEGG orthologs, so not all of it need apply to this organism.
Class: Pathway map

## Assimilatory nitrate reduction, nitrate => ammonia (module M00531, complete in this genome)
Step 1: Nitrate => Nitrite. Nitrite + Acceptor + H2O <=> Nitrate + Reduced acceptor (R00798, EC 1.7.99.-). Catalysed by assimilatory nitrate reductase catalytic subunit: BB347_15135.
Step 2: Nitrite => Ammonia. Ammonia + 2 H2O + 6 Oxidized ferredoxin <=> Nitrite + 6 Reduced ferredoxin + 6 H+ (R00790, EC 1.7.7.1). Catalysed by ferredoxin-nitrite reductase: BB347_12795, BB347_15145.

## Modules complete in this genome
- Assimilatory nitrate reduction, nitrate => ammonia (M00531)
